Fatty acid activation in Saccharomyces cerevisiae S288C
Subsystem of Results_151015_negative_control_0.25_iMM904_NADcorrected_1127_FTHFLm (tlawrence3/Tasmanian-Devil), a genome-scale metabolic model of Saccharomyces cerevisiae S288C. It holds 4 reactions and 3 genes.
The model file names no subsystems; reactions are grouped by the subsystem or pathway that their identifiers have in BiGG, VMH, KEGG or MetaCyc, so a group may be only a fragment of its pathway.

1. Fatty acid  CoA ligase  hexadecanoate, EC 6.2.1.3
   ATP + Coenzyme_A + Hexadecanoate n C160 <-> AMP + Palmitoyl CoA n C160CoA + Diphosphate  (cytosol)
   Genes: FAA1 or FAA3 or FAA4

2. Fatty acid  CoA ligase  hexadecenoate
   ATP + Coenzyme_A + Hexadecenoate n C161 <-> AMP + Hexadecenoyl CoA n C161CoA + Diphosphate  (cytosol)
   Genes: FAA1 or FAA3 or FAA4

3. Fatty acid  CoA ligase  octadecanoate, EC 6.2.1.3
   ATP + Coenzyme_A + octadecanoate n C180 <-> AMP + Diphosphate + Stearoyl CoA n C180CoA  (cytosol)
   Genes: FAA1 or FAA3 or FAA4

4. Fatty acid  CoA ligase  octadecenoate
   ATP + Coenzyme_A + octadecenoate n C181 <-> AMP + Octadecenoyl CoA n C181CoA + Diphosphate  (cytosol)
   Genes: FAA1 or FAA3 or FAA4

Genes: FAA1, FAA3, FAA4